One subsystem of Path2Models BMID000000141498, a genome-scale metabolic model of Stenotrophomonas maltophilia JV3: 26 reactions and 50 genes.
The model assigns no subsystems; reactions are grouped by the KEGG pathway of their KEGG reaction, so a group may be only a fragment of its pathway. Arrows are two-way because the pipeline did not curate directions.

- ADP + phosphate + succinyl-CoA(5-) ⇌ CoA + succinate(2-) + ATP in the intracellular. Succinate:CoA ligase (ADP-forming) (EC 6.2.1.4, 6.2.1.5), encoded by BurJV3_3197 or BurJV3_3198.
- H(+) + succinate(2-) + FAD ⇌ H(+) + FADH2 + fumarate(2-) in the intracellular. Succinate:(acceptor) oxidoreductase (EC 1.3.5.1, 1.3.99.1), encoded by BurJV3_1582 or BurJV3_1583 or BurJV3_1584 or BurJV3_1585.
- H2O + fumarate(2-) ⇌ (S)-malate in the intracellular. (S)-malate hydro-lyase (fumarate-forming) (EC 4.2.1.2), encoded by BurJV3_2641 or BurJV3_2672.
- H(+) + NADH(2-) + oxaloacetate ⇌ NAD(+) + (S)-malate in the intracellular. (S)-malate:NAD+ oxidoreductase (EC 1.1.1.299, 1.1.1.37, 1.1.1.38), encoded by BurJV3_0796.
- succinyl-CoA(5-) + (S)-malate ⇌ (S)-malyl-CoA + succinate(2-) in the intracellular. succinyl-CoA:malate CoA-transferase (EC 2.8.3.-), encoded by BurJV3_3197 or BurJV3_3198.
- H(+) + NADH(2-) + acetoacetyl-CoA(4-) ⇌ (S)-3-hydroxybutanoyl-CoA(4-) + NAD(+) in the intracellular. (S)-3-Hydroxybutanoyl-CoA:NAD+ oxidoreductase (EC 1.1.1.157, 1.1.1.211, 1.1.1.35), encoded by BurJV3_1700 or BurJV3_3012.
- H2O + crotonoyl-CoA(4-) ⇌ (S)-3-hydroxybutanoyl-CoA(4-) in the intracellular. (S)-3-Hydroxybutanoyl-CoA hydro-lyase (EC 4.2.1.-, 4.2.1.116, 4.2.1.17, 4.2.1.55), encoded by BurJV3_3012 or BurJV3_1307.
- H(+) + NADH(2-) + (6R)-5,10-methylenetetrahydrofolate ⇌ 5-methyltetrahydrofolate(2-) + NAD(+) in the intracellular. 5-methyltetrahydrofolate:NAD+ oxidoreductase (EC 1.5.1.20), encoded by BurJV3_0632 or BurJV3_2080.
- H2O + cis-aconitate(3-) ⇌ isocitrate(3-) in the intracellular. isocitrate hydro-lyase (cis-aconitate-forming) (EC 4.2.1.3), encoded by BurJV3_1895 or BurJV3_1898 or BurJV3_3056.
- CO(2) + 2-oxoglutarate + NADPH ⇌ NADP(+) + isocitrate(3-) in the intracellular. Isocitrate:NADP+ oxidoreductase (decarboxylating) (EC 1.1.1.42), encoded by BurJV3_3718 or BurJV3_0833.
- H(+) + 3-oxopropanoate + NADPH ⇌ NADP(+) + 3-hydroxypropanoate in the intracellular. 3-hydroxypropionate:NADP+ oxidoreductase (EC 1.1.1.-, 1.1.1.298), encoded by BurJV3_0389.
- H(+) + malonyl-CoA(5-) + NADPH ⇌ CoA + 3-oxopropanoate + NADP(+) in the intracellular. 3-oxopropanoate:NADP+ oxidoreductase (CoA-malonylating) (EC 1.2.1.-, 1.2.1.18, 1.2.1.75), encoded by BurJV3_0220.
- (6R)-5,10-methylenetetrahydrofolate + NADP(+) ⇌ (6R)-5,10-methenyltetrahydrofolate + NADPH in the intracellular. 5,10-methylenetetrahydrofolate:NADP+ oxidoreductase (EC 1.5.1.5), encoded by BurJV3_1711.
- H2O + (6R)-5,10-methenyltetrahydrofolate ⇌ H(+) + 10-formyltetrahydrofolate(2-) in the intracellular. 5,10-Methenyltetrahydrofolate 5-hydrolase (decyclizing) (EC 3.5.4.9, 6.3.4.3), encoded by BurJV3_1711.
- ATP + formate + (6S)-5,6,7,8-tetrahydrofolate ⇌ 10-formyltetrahydrofolate(2-) + ADP + phosphate in the intracellular. Formate:tetrahydrofolate ligase (ADP-forming) (EC 3.5.4.9, 6.3.4.3), encoded by BurJV3_0961 or BurJV3_1092 or BurJV3_3697.
- formate + NADP(+) ⇌ CO(2) + NADPH in the intracellular. formate:NADP+ oxidoreductase (EC 1.2.1.2, 1.2.1.43), encoded by BurJV3_3290 or BurJV3_3291 or BurJV3_3292 or BurJV3_3293.
- H(+) + oxaloacetate + phosphate ⇌ CO(2) + H2O + phosphoenolpyruvate in the intracellular. phosphate:oxaloacetate carboxy-lyase (adding phosphate;phosphoenolpyruvate-forming) (EC 4.1.1.31), encoded by BurJV3_0643.
- H(+) + CO(2) + reduced ferredoxin + acetyl-CoA(4-) ⇌ CoA + oxidized ferredoxin + pyruvate in the intracellular. pyruvate:ferredoxin 2-oxidoreductase (CoA-acetylating) (EC 1.2.7.-, 1.2.7.1), encoded by BurJV3_0395 or BurJV3_1538 or BurJV3_2648 or BurJV3_3561 or BurJV3_3562 or BurJV3_3778 or BurJV3_3779 or BurJV3_3781.
- 2 H(+) + CO(2) + 2 reduced ferredoxin + succinyl-CoA(5-) ⇌ CoA + 2 oxidized ferredoxin + 2-oxoglutarate in the intracellular. 2-oxoglutarate:ferredoxin oxidoreductase (decarboxylating) (EC 1.2.7.3), encoded by BurJV3_2646 or BurJV3_2647 or BurJV3_2648 or BurJV3_3561.
- H2O + pyruvate + ATP ⇌ 2 H(+) + AMP + phosphoenolpyruvate + phosphate in the intracellular. ATP:pyruvate,water phosphotransferase (EC 2.7.9.2), encoded by BurJV3_2484 or BurJV3_3243.
- H2O + cis-aconitate(3-) ⇌ citrate in the intracellular. citrate hydro-lyase (cis-aconitate-forming) (EC 4.2.1.3, 4.2.1.4), encoded by BurJV3_1895 or BurJV3_1898 or BurJV3_3056.
- CoA + citrate + ATP ⇌ acetyl-CoA(4-) + oxaloacetate + ADP + phosphate in the intracellular. acetyl-CoA:oxaloacetate C-acetyltransferase [(pro-S)-carboxymethyl-forming, ADP-phosphorylating] (EC 2.3.3.8, 4.1.3.6), encoded by BurJV3_3282.
- diphosphate(3-) + AMP + acetyl-CoA(4-) ⇌ CoA + acetate + ATP in the intracellular. Acetate:CoA ligase (AMP-forming) (EC 6.2.1.1), encoded by BurJV3_4018.
- CoA + acetoacetyl-CoA(4-) ⇌ 2 acetyl-CoA(4-) in the intracellular. Acetyl-CoA:acetyl-CoA C-acetyltransferase (EC 2.3.1.16, 2.3.1.9), encoded by BurJV3_0117 or BurJV3_2985.
- H(+) + malonyl-CoA(5-) + ADP + phosphate ⇌ acetyl-CoA(4-) + ATP + bicarbonate in the intracellular. Acetyl-CoA:carbon-dioxide ligase (ADP-forming) (EC 6.4.1.2), encoded by BurJV3_1239 or BurJV3_2866 or BurJV3_3684 or BurJV3_3685.
- H2O + acryloyl-CoA(4-) ⇌ 3-hydroxypropanoyl-CoA(4-) in the intracellular. 3-Hydroxypropionyl-CoA hydro-lyase (EC 4.2.1.116, 4.2.1.17), encoded by BurJV3_3012.

Genes: BurJV3_4018, BurJV3_3197, BurJV3_3198, BurJV3_2641, BurJV3_2672, BurJV3_1895, BurJV3_1898, BurJV3_3056, BurJV3_0796, BurJV3_1700, BurJV3_3012, BurJV3_1307, BurJV3_0117, BurJV3_2985, BurJV3_0389, BurJV3_3718, BurJV3_0833, BurJV3_0643, BurJV3_2484, BurJV3_3243, BurJV3_1239, BurJV3_2866, BurJV3_3684, BurJV3_3685, BurJV3_0220, BurJV3_1582, BurJV3_1583, BurJV3_1584, BurJV3_1585, BurJV3_0632, BurJV3_2080, BurJV3_1711, BurJV3_0961, BurJV3_1092, BurJV3_3697, BurJV3_0395, BurJV3_1538, BurJV3_2648, BurJV3_3561, BurJV3_3562, BurJV3_3778, BurJV3_3779, BurJV3_3781, BurJV3_3282, BurJV3_2646, BurJV3_2647, BurJV3_3290, BurJV3_3291, BurJV3_3292, BurJV3_3293

Subsystem: Carbon fixation pathways in prokaryotes